Organism: Homo sapiens
Category: Metabolic

Description:
A triglyceride (TG, triacylglycerol, TAG, or triacylglyceride) is an ester derived from glycerol and three fatty acids. Triglycerides are the main constituents of body fat in humans and other animals, as well as vegetable fat. They are also present in the blood to enable the bidirectional transference of adipose fat and blood glucose from the liver, and are a major component of human skin oils. (Wikipedia) De novo biosynthesis of triglycerides is also known as the phosphatidic acid pathway, and it is mainly associated with the liver and adipose tissue. All membrane-localized enzymes are coloured dark green in the image. First, dihydroxyacetone phosphate (or glycerone phosphate) from glycolysis is used by the cytosolic enzyme glycerol-3-phosphate dehydrogenase [NAD(+)] to synthesize sn-glycerol 3-phosphate. Second, the mitochondrial outer membrane enzyme glycerol-3-phosphate acyltransferase esterifies an acyl-group to the sn-1 position of sn-glycerol 3-phosphate to form 1-acyl-sn-glycerol 3-phosphate (lysophosphatidic acid or LPA). The next three steps are localized to the endoplasmic reticulum membrane. The enzyme 1-acyl-sn-glycerol-3-phosphate acyltransferase converts LPA into phosphatidic acid (1,2-diacyl-sn-glycerol 3-phosphate) by esterifying an acyl-group to the sn-2 position of the glycerol backbone. Next, magnesium-dependent phosphatidate phosphatase catalyzes the conversion of phosphatidic acid into diacylglycerol. Last, the enzyme diacylglycerol O-acyltransferase synthesizes triacylglycerol from diacylglycerol and a fatty acyl-CoA.

Reactions:
1. NADH + Dihydroxyacetone phosphate + Hydrogen Ion => NAD + Glycerol 3-phosphate; catalyst: Glycerol-3-phosphate dehydrogenase [NAD(+)], cytoplasmic (GPD1)
2. Glycerol 3-phosphate + Erucoyl-CoA => Coenzyme A + LPA(22:1(13Z)/0:0); catalyst: Glycerol-3-phosphate acyltransferase 1, mitochondrial (GPAM)
3. LPA(22:1(13Z)/0:0) + Eicosatetraenoyl-CoA => Coenzyme A + PA(22:1(13Z)/20:4(8Z,11Z,14Z,17Z)); catalyst: 1-acyl-sn-glycerol-3-phosphate acyltransferase alpha (AGPAT1)
4. PA(22:1(13Z)/20:4(8Z,11Z,14Z,17Z)) + Water => DG(22:1(13Z)/20:4(8Z,11Z,14Z,17Z)/0:0) + Phosphate; catalyst: Phosphatidate phosphatase LPIN1 (LPIN1)
5. DG(22:1(13Z)/20:4(8Z,11Z,14Z,17Z)/0:0) + Osbondoyl-CoA => Coenzyme A + TG(22:1(13Z)/20:4(8Z,11Z,14Z,17Z)/22:5(4Z,7Z,10Z,13Z,16Z)); catalyst: Diacylglycerol O-acyltransferase 1 (DGAT1)

Linked pathways:
Glycolysis via Dihydroxyacetone phosphate

Proteins:
Glycerol-3-phosphate acyltransferase 1, mitochondrial (GPAM, Q9HCL2); Glycerol-3-phosphate dehydrogenase [NAD(+)], cytoplasmic (GPD1, P21695); 1-acyl-sn-glycerol-3-phosphate acyltransferase alpha (AGPAT1, Q99943); Diacylglycerol O-acyltransferase 1 (DGAT1, O75907); Phosphatidate phosphatase LPIN1 (LPIN1, Q14693)

Metabolites:
Coenzyme A; DG(22:1(13Z)/20:4(8Z,11Z,14Z,17Z)/0:0); Dihydroxyacetone phosphate; Eicosatetraenoyl-CoA; Erucoyl-CoA; Glycerol 3-phosphate; Hydrogen Ion; LPA(22:1(13Z)/0:0); NAD; NADH; Osbondoyl-CoA; PA(22:1(13Z)/20:4(8Z,11Z,14Z,17Z)); Phosphate; TG(22:1(13Z)/20:4(8Z,11Z,14Z,17Z)/22:5(4Z,7Z,10Z,13Z,16Z)); Water

References:
PMID 18238778, PMID 21873652, PMID 16214399, PMID 8944226, PMID 24549054, PMID 7772607, PMID 14702039, PMID 17974005

Pathway: De Novo Triacylglycerol Biosynthesis TG(22:1(13Z)/20:4(8Z,11Z,14Z,17Z)/22:5(4Z,7Z,10Z,13Z,16Z)) (SMP0023728, PW024603)